D-Glutamine and D-glutamate metabolism in Cellulomonas fimi ATCC 484
Subsystem of KBase model GCF_000212695.1, a genome-scale metabolic model of Cellulomonas fimi ATCC 484. It holds 3 reactions and 3 genes.
The model file names no subsystems; reactions are grouped by the subsystem or pathway that their identifiers have in BiGG, VMH, KEGG or MetaCyc, so a group may be only a fragment of its pathway.

1. UDP-N-acetylmuramate:L-alanine ligase (ADP-forming), EC 6.3.2.8
   ATP + L-Alanine + UDP-MurNAc → ADP + Phosphate + H+ + UDP-N-acetylmuramoyl-L-alanine  (cytosol)
   Genes: CELF_RS08135

2. UDP-N-acetylmuramoyl-L-alanine:D-glutamate ligase(ADP-forming), EC 6.3.2.9
   ATP + D-Glutamate + UDP-N-acetylmuramoyl-L-alanine → ADP + Phosphate + H+ + UDP-N-acetylmuramoyl-L-alanyl-D-glutamate  (cytosol)
   Genes: CELF_RS08120

3. glutamate racemase, EC 5.1.1.3
   L-Glutamate ⇌ D-Glutamate  (cytosol)
   Genes: CELF_RS06820

Genes: CELF_RS08135, CELF_RS08120, CELF_RS06820